glucosinolate biosynthesis from hexahomomethionine in an organism or community that the file does not name
Subsystem of metacyc_16_0_correct_with_REVERSE (sthiele/pyasp), a genome-scale metabolic model of an organism or community that the file does not name. It holds 9 reactions.
The model file names no subsystems; reactions are grouped by the subsystem or pathway that their identifiers have in BiGG, VMH, KEGG or MetaCyc, so a group may be only a fragment of its pathway.

reaction | equation | compartment | EC | gene rule | PMID
RXNQT-4338 | 8-methylthiooctyl glucosinolate: C16H30NO9S3 → 8-methylsulfinyloctyl glucosinolate: C16H30NO10S3 | CCO-CYTOSOL | - | - | -
RXN-11419 | 9-methylthiononanaldoxime: C10H21NOS + NADP+: C21H25N7O17P3 → 9-methylthiononanonitrile oxide: C10H19NOS + NADPH: C21H26N7O17P3 + H+: H | CCO-CYTOSOL | - | - | -
RXN-11427 | 9-methylthiononanonitrile oxide: C10H19NOS + glutathione: C10H16N3O6S → 9-methylthiononylhydroximoyl-glutathione: C20H35N4O7S2 | CCO-CYTOSOL | - | - | -
RXN-11435 | 9-methylthiononylhydroximoyl-glutathione: C20H35N4O7S2 + H2O: H2O → 9-methylthiononylhydroximoyl-cysteinylglycine: C15H29N3O4S2 + L-glutamate: C5H8NO4 | CCO-CYTOSOL | - | - | -
RXN-11443 | 9-methylthiononylhydroximoyl-cysteinylglycine: C15H29N3O4S2 + H2O: H2O → 9-methylthiononylhydroximate: C10H21NOS2 + L-seryl-glycine: C5H10N2O4 | CCO-CYTOSOL | - | - | -
RXNQT-4328 | UDP-D-glucose: C15H22N2O17P2 + 9-methylthiononylhydroximate: C10H21NOS2 → 8-methylthiooctyldesulfoglucosinolate: C16H31NO6S2 + UDP: C9H11N2O12P2 + H+: H | CCO-CYTOSOL | - | - | -
RXNQT-4333 | 8-methylthiooctyldesulfoglucosinolate: C16H31NO6S2 + phosphoadenosine-5+-phosphosulfate: C10H11N5O13P2S → adenosine 3+,5+-bisphosphate: C10H11N5O10P2 + H+: H + 8-methylthiooctyl glucosinolate: C16H30NO9S3 | CCO-CYTOSOL | - | - | -
RXNQT-4323 | S-9-methylthiononylhydroximoyl-L-cysteine: C13H26N2O3S2 + H2O: H2O ⇌ H+: H + 9-methylthiononylhydroximate: C10H21NOS2 + pyruvate: C3H3O3 + ammonia: H3N | CCO-CYTOSOL | - | - | -
hexahomomethionine,NADPH:oxygen oxidoreductase (N-hydroxylating,decarboxylating) | hexahomomethionine: C11H23NO2S + oxygen: O2 + NADPH: C21H26N7O17P3 → H+: H + H2O: H2O + CO2: CO2 + NADP+: C21H25N7O17P3 + 9-methylthiononanaldoxime: C10H21NOS | CCO-CYTOSOL | - | - | -